One subsystem of Path2Models BMID000000140767, a genome-scale metabolic model of Methylobacterium radiotolerans (strain ATCC 27329 / DSM 1819 / JCM 2831): 1 reaction and 4 genes.
The model assigns no subsystems; reactions are grouped by the KEGG pathway of their KEGG reaction, so a group may be only a fragment of its pathway. Arrows are two-way because the pipeline did not curate directions.

1. Acetyl-CoA:carbon-dioxide ligase (ADP-forming), EC 6.4.1.2
   H(+) + malonyl-CoA(5-) + ADP + phosphate <-> acetyl-CoA(4-) + ATP + bicarbonate  (intracellular)
   Genes: MRAD2831_RS41200 [Mrad2831_1862] or accB [Mrad2831_2704] or accC [Mrad2831_2705] or accD [Mrad2831_3381]

Genes: MRAD2831_RS41200, accB, accC, accD

Subsystem: Tetracycline biosynthesis